One subsystem of Citrobacter_youngae_Metacyc (JunGeng/Microbiota-D3), a genome-scale metabolic model of Citrobacter youngae: 4 reactions and 6 genes.

1. guanosine phosphorylase, EC 2.4.2.15, 2.4.2.1
   guanosine + phosphate <-> guanine + alpha-D-ribose-1-phosphate  (system)
   Genes: deoD [WP_000224864.1] or ppnP [WP_003021477.1] or xapA [WP_048210993.1] or WP_124022054.1

2. adenosine phosphorylase, EC 2.4.2.1
   adenosine + phosphate <-> adenine + alpha-D-ribose-1-phosphate  (system)
   Genes: deoD [WP_000224864.1] or ppnP [WP_003021477.1]

3. uridine phosphorylase, EC 2.4.2.2, 2.4.2.3
   phosphate + uridine <-> alpha-D-ribose-1-phosphate + uracil  (system)
   Genes: udp [WP_003017903.1] or ppnP [WP_003021477.1]

4. cytidine kinase, EC 2.7.1.213
   ATP + cytidine -> ADP + CMP + H+  (system)
   Genes: udk [WP_005128328.1]

Subsystem: nucleoside and nucleotide degradation (archaea)